Inorganic Sulfur Assimilation in Leptospira interrogans serovar Lai str. 56601
Subsystem of Leptospira interrogans serovar Lai str. 56601 SEED model (ModelSEED/ProjectNotebooks), a genome-scale metabolic model of Leptospira interrogans serovar Lai str. 56601. It holds 4 reactions and 4 genes.

1. adenosine 3',5'-bisphosphate,sulfite:oxidized-thioredoxin oxidoreductase (rxn05239), EC 1.8.4.8
   3-phosphoadenylylsulfate + trdrd -> Adenosine 3-5-bisphosphate + Sulfite + trdox  (cytosol)
   Genes: peg.4220

2. Hydrogen-sulfide:ferredoxin oxidoreductase (rxn05902), EC 1.8.7.1
   3 H2O + H2S + 3 Oxidizedferredoxin <-> 7 H+ + Sulfite + 3 Reducedferredoxin  (cytosol)
   Genes: peg.4215

3. ATP:sulfate adenylyltransferase (rxn00379), EC 2.7.7.4
   ATP + Sulfate + H+ <-> PPi + APS  (cytosol)
   Genes: peg.4218 and peg.4219

4. APSPTi (rxn05256), EC 1.8.4.10
   APS + trdrd -> AMP + Sulfite + trdox  (cytosol)
   Genes: peg.4220